Nicotinate and nicotinamide metabolism in Xanthomonas oryzae pv. oryzae KACC 10331
Subsystem of KBase model GCF_000007385.1, a genome-scale metabolic model of Xanthomonas oryzae pv. oryzae KACC 10331. It holds 11 reactions and 10 genes.
The model file names no subsystems; reactions are grouped by the subsystem or pathway that their identifiers have in BiGG, VMH, KEGG or MetaCyc, so a group may be only a fragment of its pathway.

- H2O + Nicotinamide ribonucleotide → Phosphate + N-Ribosylnicotinamide in the cytosol. Nicotinamide ribonucleotide phosphohydrolase (EC 3.1.3.5), encoded by XOO_RS11990 and XOO_RS21370. KEGG R02323.
- PPi + Nicotinamide ribonucleotide ⇌ PRPP + Nicotinamide in the cytosol. nicotinamide-D-ribonucleotide:diphosphate phospho-alpha-D-ribosyltransferase (EC 2.4.2.12), encoded by XOO_RS19505. KEGG R01271.
- H+ + PRPP + Quinolinate → CO2 + PPi + Nicotinate ribonucleotide in the cytosol. Nicotinate-nucleotide:pyrophosphate phosphoribosyltransferase (carboxylating) (EC 2.4.2.19), encoded by XOO_RS15895. KEGG R03348.
- H2O + Nicotinate ribonucleotide → Phosphate + Nicotinate D-ribonucleoside in the cytosol. Nicotinate D-ribonucleotide phosphohydrolase (EC 3.1.3.5), encoded by XOO_RS21370 and XOO_RS11990. KEGG R03346.
- ATP + Nicotinate ribonucleotide ⇌ PPi + Deamido-NAD in the cytosol. ATP:nicotinamide-nucleotide adenylyltransferase (EC 2.7.7.1, 2.7.7.18), encoded by XOO_RS16425. KEGG R03005.
- H2O + ATP + L-Glutamine + Deamido-NAD → NAD + PPi + AMP + L-Glutamate + 2 H+ in the cytosol. Deamido-NAD+:L-glutamine amido-ligase (AMP-forming) (EC 6.3.5.1), encoded by XOO_RS07735. KEGG R00257.
- ATP + NH3 + Deamido-NAD → NAD + PPi + AMP + 2 H+ in the cytosol. deamido-NAD+:ammonia ligase (AMP-forming) (EC 6.3.1.5, 6.3.5.1), encoded by XOO_RS07735. KEGG R00189.
- PRPP + Niacin → PPi + Nicotinate ribonucleotide in the cytosol. Nicotinate D-ribonucleotide:diphosphate phosphoribosyltransferase (EC 2.4.2.11), no gene assigned. KEGG R01724.
- ATP + Nicotinamide ribonucleotide ⇌ NAD + PPi in the cytosol. ATP:nicotinamide-nucleotide adenylyltransferase (EC 2.7.7.1, 2.7.7.18), encoded by XOO_RS19510. KEGG R00137.
- NAD + NADPH ⇌ NADH + NADP in the cytosol. NADPH:NAD+ oxidoreductase (B-specific) (EC 1.6.1.1, 1.6.1.2, 1.6.1.3), encoded by (XOO_RS18015 and XOO_RS17995) or XOO_RS17990. KEGG R00112.
- ATP + NAD → NADP + ADP + H+ in the cytosol. ATP:NAD+ 2'-phosphotransferase (EC 2.7.1.23), no gene assigned. KEGG R00104.

Genes: XOO_RS21370, XOO_RS11990, XOO_RS07735, XOO_RS15895, XOO_RS19505, XOO_RS16425, XOO_RS19510, XOO_RS18015, XOO_RS17995, XOO_RS17990